Valine, leucine and isoleucine degradation in an organism or community that the file does not name
Subsystem of SRR9206286.asm1 (Gibbons-Lab/2021_microbiome_course_data), a genome-scale metabolic model of an organism or community that the file does not name. It holds 9 reactions and 8 genes.
The model file names no subsystems; reactions are grouped by the subsystem or pathway that their identifiers have in BiGG, VMH, KEGG or MetaCyc, so a group may be only a fragment of its pathway.

1. Methylcrotonoyl-CoA carboxylase, EC 6.4.1.4
   3-Methylbut-2-enoyl-CoA + ATP + Bicarbonate -> 3-Methylglutaconyl-CoA + ADP + H+ + Phosphate  (cytosol)
   Genes: k141_147_25 or (k141_147_23 and k141_147_25)

2. Methylglutaconyl-CoA hydratase, EC 4.2.1.18
   3-Methylglutaconyl-CoA + H2O <-> Hydroxymethylglutaryl CoA  (cytosol)

3. 2-oxoisovalerate dehydrogenase (acylating; 4-methyl-2-oxopentaoate), EC 1.2.1.25
   4-Methyl-2-oxopentanoate + Coenzyme A + Nicotinamide adenine dinucleotide <-> CO2 + Isovaleryl-CoA + Nicotinamide adenine dinucleotide - reduced  (cytosol)
   Genes: (k141_145_29 and k141_145_30) or (k141_145_29 and k141_219_30) or (k141_145_29 and k141_227_20) or (k141_145_29 and k141_145_30 and k141_219_30) or (k141_145_29 and k141_145_30 and k141_227_20)

4. 2-oxoisovalerate dehydrogenase (acylating; 3-methyl-2-oxobutanoate), EC 1.2.1.25
   3-Methyl-2-oxobutanoate + Coenzyme A + Nicotinamide adenine dinucleotide -> CO2 + Isobutyryl-CoA + Nicotinamide adenine dinucleotide - reduced  (cytosol)
   Genes: (k141_145_29 and k141_145_30) or (k141_145_29 and k141_219_30) or (k141_145_29 and k141_227_20) or (k141_145_29 and k141_145_30 and k141_219_30) or (k141_145_29 and k141_145_30 and k141_227_20)

5. 2-oxoisovalerate dehydrogenase (acylating; 3-methyl-2-oxopentanoate), EC 1.2.1.25
   (S)-3-Methyl-2-oxopentanoate + Coenzyme A + Nicotinamide adenine dinucleotide -> 2-Methylbutanoyl-CoA + CO2 + Nicotinamide adenine dinucleotide - reduced  (cytosol)
   Genes: (k141_145_29 and k141_145_30) or (k141_145_29 and k141_219_30) or (k141_145_29 and k141_227_20) or (k141_145_29 and k141_145_30 and k141_219_30) or (k141_145_29 and k141_145_30 and k141_227_20)

6. 2-oxoisovalerate dehydrogenase (acylating; 3-methyl-2-oxopentanoate), EC 1.3.99.3
   2-Methylbutanoyl-CoA + Flavin adenine dinucleotide oxidized -> Trans-2-Methylbut-2-enoyl-CoA + Flavin adenine dinucleotide reduced  (cytosol)

7. 2 Methylprop 2 enoyl CoA  2 Methylbut 2 enoyl CoA, EC 4.2.1.17
   Trans-2-Methylbut-2-enoyl-CoA + H2O -> (S)-3-Hydroxy-2-methylbutyryl-CoA  (cytosol)
   Genes: k141_176_13

8. 3 hydroxyacyl CoA dehydrogenase  2 Methylacetoacetyl CoA, EC 1.1.1.178, 1.1.1.35
   (S)-3-Hydroxy-2-methylbutyryl-CoA + Nicotinamide adenine dinucleotide <-> 2-Methyl-3-acetoacetyl-CoA + H+ + Nicotinamide adenine dinucleotide - reduced  (cytosol)
   Genes: k141_30_26

9. 2-Methylacetyl-CoA thiolase, EC 2.3.1.16, 2.3.1.9
   2-Methyl-3-acetoacetyl-CoA + Coenzyme A -> Acetyl-CoA + Propanoyl-CoA  (cytosol)